A KEGG organism pathway
Organism: Streptococcus equi subsp. zooepidemicus ATCC 35246 (Prokaryotes > Bacteria > Bacilli > Streptococcus)
Genes are placed on KEGG's reference pathway by orthology. The organism may not use every step.

Reactions:
3-Methyl-2-oxobutanoic acid <=> L-Valine. L-Valine + 2-Oxoglutarate <=> 3-Methyl-2-oxobutanoic acid + L-Glutamate (R01214, EC 2.6.1.42). Catalysed by branched-chain amino acid aminotransferase: ilvE (SeseC_01501).
(S)-3-Methyl-2-oxopentanoic acid <=> L-Isoleucine. L-Isoleucine + 2-Oxoglutarate <=> (S)-3-Methyl-2-oxopentanoic acid + L-Glutamate (R02199, EC 2.6.1.42). Catalysed by branched-chain amino acid aminotransferase: ilvE.
L-Aspartate => 4-Phospho-L-aspartate. ATP + L-Aspartate <=> ADP + 4-Phospho-L-aspartate (R00480, EC 2.7.2.4). Catalysed by aspartate kinase: lysC (SeseC_02334).
4-Phospho-L-aspartate => L-Aspartate 4-semialdehyde. L-Aspartate 4-semialdehyde + Orthophosphate + NADP+ <=> 4-Phospho-L-aspartate + NADPH + H+ (R02291, EC 1.2.1.11). Catalysed by aspartate-semialdehyde dehydrogenase: asd (SeseC_01244).
2-Oxoglutarate <=> L-Glutamate. L-Alanine + 2-Oxoglutarate <=> Pyruvate + L-Glutamate (R00258, EC 2.6.1.2). Catalysed by alanine-synthesizing transaminase: alaA (SeseC_00453).
2-Oxoglutarate => Succinyl-CoA. 2-Oxoglutarate + CoA + NAD+ <=> Succinyl-CoA + CO2 + NADH + H+ (R08549, EC 1.2.1.105). Catalysed by dihydrolipoyl dehydrogenase: lpd (SeseC_01576).
2-Oxoadipate => Glutaryl-CoA. 2-Oxoadipate + CoA + NAD+ <=> Glutaryl-CoA + CO2 + NADH + H+ (R01933, EC 1.2.1.-). Catalysed by dihydrolipoyl dehydrogenase: lpd.
Pyruvate => Acetyl-CoA. Pyruvate + CoA + NAD+ <=> Acetyl-CoA + CO2 + NADH + H+ (R00209, EC 1.2.1.104). Catalysed by pyruvate dehydrogenase E1 component subunit alpha: pdhA (SeseC_01579); pyruvate dehydrogenase E1 component subunit beta: pdhB (SeseC_01578); dihydrolipoyl dehydrogenase: lpd; pyruvate dehydrogenase E2 component (dihydrolipoyllysine-residue acetyltransferase): aceF (SeseC_01577).
3-Methyl-2-oxobutanoic acid => 2-Methylpropanoyl-CoA. 3-Methyl-2-oxobutanoic acid + CoA + NAD+ <=> 2-Methylpropanoyl-CoA + CO2 + NADH + H+ (R01210, EC 1.2.1.25). Catalysed by dihydrolipoyl dehydrogenase: lpd.
2-Oxobutanoate <=> (S)-2-Aminobutanoate. (S)-2-Aminobutanoate + 2-Oxoglutarate <=> 2-Oxobutanoate + L-Glutamate (R10991, EC 2.6.1.42). Catalysed by branched-chain amino acid aminotransferase: ilvE.
(S)-3-Methyl-2-oxopentanoic acid => (S)-2-Methylbutanoyl-CoA. (S)-3-Methyl-2-oxopentanoic acid + CoA + NAD+ <=> (S)-2-Methylbutanoyl-CoA + CO2 + NADH + H+ (R03171, EC 1.2.1.25). Catalysed by dihydrolipoyl dehydrogenase: lpd.
4-Methyl-2-oxopentanoate <=> L-Leucine. L-Leucine + 2-Oxoglutarate <=> 4-Methyl-2-oxopentanoate + L-Glutamate (R01090, EC 2.6.1.42). Catalysed by branched-chain amino acid aminotransferase: ilvE.
4-Methyl-2-oxopentanoate => 3-Methylbutanoyl-CoA. 4-Methyl-2-oxopentanoate + CoA + NAD+ <=> 3-Methylbutanoyl-CoA + CO2 + NADH + H+ (R01651, EC 1.2.1.25). Catalysed by dihydrolipoyl dehydrogenase: lpd.
Links 2-Oxo-5-methylthiopentanoic acid and Homomethionine. 2-Oxo-5-methylthiopentanoic acid + L-Amino acid <=> Homomethionine + 2-Oxo acid (R08622, EC 2.6.1.-). Catalysed by branched-chain amino acid aminotransferase: ilvE.
Links 2-Oxo-6-methylthiohexanoic acid and Dihomomethionine. 2-Oxo-6-methylthiohexanoic acid + L-Amino acid <=> Dihomomethionine + 2-Oxo acid (R08626, EC 2.6.1.-). Catalysed by branched-chain amino acid aminotransferase: ilvE.

Name of this pathway: 2-Oxocarboxylic acid metabolism - Streptococcus equi subsp. zooepidemicus ATCC 35246
KEGG pathway sezo01210
Class: Pathway map

2-Oxocarboxylic acids, also called 2-oxo acids and alpha-keto acids, are the most elementary set of metabolites that includes pyruvate (2-oxopropanoate), 2-oxobutanoate, oxaloacetate (2-oxosuccinate) and 2-oxoglutarate. This diagram illustrates the architecture of chain extension and modification reaction modules for 2-oxocarboxylic acids. The chain extension module RM001 is a tricarboxylic pathway where acetyl-CoA derived carbon is used to extend the chain length by one. The chain modification modules RM002 (including RM032) and RM033, together with a reductive amination step (RC00006 or RC00036), generate basic and branched-chain amino acids, respectively. The modification module RM030 is used in the biosynthesis of glucosinolates, a class of plant secondary metabolites, for conversion to oxime followed by addition of thio-glucose moiety. Furthermore, the chain extension from 2-oxoadipate to 2-oxosuberate is followed by coenzyme B biosynthesis in methonogenic archaea.

Modules complete in this genome:
Pyruvate oxidation, pyruvate => acetyl-CoA (M00307)
